# Riboflavin metabolism - Staphylococcus aureus subsp. aureus ED133
KEGG pathway sue00740
Organism: Staphylococcus aureus subsp. aureus ED133 (Prokaryotes > Bacteria > Bacilli > Staphylococcus)
Genes are placed on KEGG's reference pathway by orthology. The organism may not use every step.
Class: Metabolism > Metabolism of cofactors and vitamins

## Riboflavin biosynthesis, plants and bacteria, GTP => riboflavin/FMN/FAD (module M00125, complete in this genome)
(1) GTP => 2,5-Diamino-6-(5-phospho-D-ribosylamino)pyrimidin-4(3H)-one. GTP + 4 H2O <=> Formate + 2,5-Diamino-6-(5-phospho-D-ribosylamino)pyrimidin-4(3H)-one + 2 Orthophosphate (R00425, EC 3.5.4.25). Catalysed by 3,4-dihydroxy 2-butanone 4-phosphate synthase / GTP cyclohydrolase II: ribA (SAOV_1752).
(2) 2,5-Diamino-6-(5-phospho-D-ribosylamino)pyrimidin-4(3H)-one => 5-Amino-6-(5'-phosphoribosylamino)uracil. 2,5-Diamino-6-(5-phospho-D-ribosylamino)pyrimidin-4(3H)-one + H2O <=> 5-Amino-6-(5'-phosphoribosylamino)uracil + Ammonia (R03459, EC 3.5.4.26). Catalysed by diaminohydroxyphosphoribosylaminopyrimidine deaminase / 5-amino-6-(5-phosphoribosylamino)uracil reductase: ribD (SAOV_1754).
(3) 5-Amino-6-(5'-phosphoribosylamino)uracil => 5-Amino-6-(5'-phospho-D-ribitylamino)uracil. 5-Amino-6-(5'-phospho-D-ribitylamino)uracil + NADP+ <=> 5-Amino-6-(5'-phosphoribosylamino)uracil + NADPH + H+ (R03458, EC 1.1.1.193). Catalysed by diaminohydroxyphosphoribosylaminopyrimidine deaminase / 5-amino-6-(5-phosphoribosylamino)uracil reductase: ribD.
(4) 5-Amino-6-(5'-phospho-D-ribitylamino)uracil => 5-Amino-6-(1-D-ribitylamino)uracil. 5-Amino-6-(5'-phospho-D-ribitylamino)uracil + H2O <=> 5-Amino-6-(1-D-ribitylamino)uracil + Orthophosphate (R07280, EC 3.1.3.104). Catalysed by 5-amino-6-(5-phospho-D-ribitylamino)uracil phosphatase: SAOV_0918c.
(5) New starting compound: D-Ribulose 5-phosphate => L-3,4-Dihydroxybutan-2-one 4-phosphate. D-Ribulose 5-phosphate <=> L-3,4-Dihydroxybutan-2-one 4-phosphate + Formate (R07281, EC 4.1.99.12). Catalysed by 3,4-dihydroxy 2-butanone 4-phosphate synthase / GTP cyclohydrolase II: ribA.
(6) 5-Amino-6-(1-D-ribitylamino)uracil + L-3,4-Dihydroxybutan-2-one 4-phosphate => 6,7-Dimethyl-8-(D-ribityl)lumazine. 5-Amino-6-(1-D-ribitylamino)uracil + L-3,4-Dihydroxybutan-2-one 4-phosphate <=> 6,7-Dimethyl-8-(D-ribityl)lumazine + 2 H2O + Orthophosphate (R04457, EC 2.5.1.78). Catalysed by 6,7-dimethyl-8-ribityllumazine synthase: ribH (SAOV_1751).
(7) 6,7-Dimethyl-8-(D-ribityl)lumazine => Riboflavin. 2 6,7-Dimethyl-8-(D-ribityl)lumazine <=> Riboflavin + 5-Amino-6-(1-D-ribitylamino)uracil (R00066, EC 2.5.1.9). Catalysed by riboflavin synthase: ribE (SAOV_1753).
(8) Riboflavin => FMN. ATP + Riboflavin <=> ADP + FMN (R00549, EC 2.7.1.26). Catalysed by riboflavin kinase / FMN adenylyltransferase: ribC (SAOV_1274).
(9) FMN => FAD. ATP + FMN <=> Diphosphate + FAD (R00161, EC 2.7.7.2). Catalysed by riboflavin kinase / FMN adenylyltransferase: ribC.

## Further reactions
* FMN => Reduced FMN. Reduced FMN + NADP+ <=> FMN + NADPH + H+ (R05706, EC 1.5.1.38). Catalysed by FMN reductase: SAOV_0364; FMN reductase (NADPH): SAOV_0405.
* Dimethylallyl diphosphate => Dimethylallyl phosphate. Dimethylallyl diphosphate + H2O <=> Dimethylallyl phosphate + Orthophosphate (R12896, EC 3.6.1.-). Catalysed by ADP-ribose diphosphatase: SAOV_1501.
* Prenol => Dimethylallyl phosphate. Prenol + ATP <=> Dimethylallyl phosphate + ADP (R12897, EC 2.7.1.-). Catalysed by hydroxyethylthiazole kinase: SAOV_2133c.

## Compounds on the reference map, across all species
FAD; GTP; FMN; D-Ribulose 5-phosphate; Dimethylallyl diphosphate; Riboflavin; Ribitol; Reduced riboflavin; 5-Amino-6-(5'-phosphoribosylamino)uracil; 2,5-Diamino-6-(5-phospho-D-ribosylamino)pyrimidin-4(3H)-one; FADH2; Prenol; Lumichrome; Reduced FMN; Dimethylbenzimidazole; 6,7-Dimethyl-8-(D-ribityl)lumazine; 5-Amino-6-(5'-phospho-D-ribitylamino)uracil; 5-Amino-6-(1-D-ribitylamino)uracil; 7-Hydroxy-6-methyl-8-ribityllumazine; L-3,4-Dihydroxybutan-2-one 4-phosphate; 2-Amino-5-formylamino-6-(5-phospho-D-ribosylamino)pyrimidin-4(3H)-one; 2,5-Diamino-6-(5-phospho-D-ribitylamino)pyrimidin-4(3H)-one; Dimethylallyl phosphate; Prenylated FMNH2

## Modules complete in this genome
* Riboflavin biosynthesis, plants and bacteria, GTP => riboflavin/FMN/FAD (M00125)

## Related pathways
* Pentose phosphate pathway; Pentose and glucuronate interconversions; Purine metabolism; Porphyrin metabolism; Terpenoid backbone biosynthesis
